One subsystem of AGORA 1.03 Coprobacillus sp. 29_1, a genome-scale metabolic model of Coprobacillus sp. 29_1: 13 reactions and 26 genes.

1. 2-dehydro-3-deoxy-D-gluconate-6-phosphate
   2-Dehydro-3-deoxy-D-gluconate 6-phosphate <-> Glyceraldehyde 3-phosphate + pyruvate  (cytosol)
   Genes: 469596.3.peg.130 or 469596.3.peg.72

2. 2-Deoxy-D-ribose-5-phosphate acetaldehyde-lyase
   2-deoxy-D-ribose 5-phosphate(2-) <-> acetaldehyde + Glyceraldehyde 3-phosphate  (cytosol)
   Genes: 469596.3.peg.2753 or 469596.3.peg.843 or 469596.3.peg.852

3. Transaldolase, EC 2.2.1.2
   Glyceraldehyde 3-phosphate + Sedoheptulose 7-phosphate <-> D-Erythrose 4-phosphate + D-Fructose 6-phosphate  (cytosol)
   Genes: 469596.3.peg.1599 or 469596.3.peg.3620 or 469596.3.peg.93

4. Sedoheptulose 1,7-bisphosphate D-glyceraldehyde-3-phosphate-lyase, EC 4.1.2, 4.1.2.13
   Sedoheptulose 1,7-bisphosphate <-> Dihydroxyacetone phosphate + D-Erythrose 4-phosphate  (cytosol)
   Genes: 469596.3.peg.1430 or 469596.3.peg.514

5. Transketolase, EC 2.2.1.1
   D-Erythrose 4-phosphate + D-xylulose 5-phosphate(2-) <-> D-Fructose 6-phosphate + Glyceraldehyde 3-phosphate  (cytosol)
   Genes: 469596.3.peg.2583 or (469596.3.peg.3625 and 469596.3.peg.3626) or (469596.3.peg.97 and 469596.3.peg.98)

6. Transketolase, EC 2.2.1.1
   alpha-D-Ribose 5-phosphate + D-xylulose 5-phosphate(2-) <-> Glyceraldehyde 3-phosphate + Sedoheptulose 7-phosphate  (cytosol)
   Genes: 469596.3.peg.2583 or (469596.3.peg.3625 and 469596.3.peg.3626) or (469596.3.peg.97 and 469596.3.peg.98)

7. ATPSedoheptulose 7-phosphate 1-phosphotransferase, EC 2.7.1, 2.7.1.11
   ATP + Sedoheptulose 7-phosphate -> ADP + H+ + Sedoheptulose 1,7-bisphosphate  (cytosol)
   Genes: 469596.3.peg.1754 or 469596.3.peg.2388 or 469596.3.peg.2704

8. 6-Phosphogluconolactonase, EC 3.1.1.31
   6-phospho-D-glucono-1,5-lactone + H2O -> 6-Phospho-D-gluconate + H+  (cytosol)
   Genes: 469596.3.peg.1837 or 469596.3.peg.319

9. Phosphopentomutase, EC 5.4.2, 5.4.2.2, 5.4.2.7
   alpha-D-Ribose 1-phosphate <-> alpha-D-Ribose 5-phosphate  (cytosol)
   Genes: 469596.3.peg.2619

10. Phosphoribosylpyrophosphate Synthetase, EC 2.7.6.1
   ATP + alpha-D-Ribose 5-phosphate <-> AMP + H+ + 5-Phospho-alpha-D-ribose 1-diphosphate  (cytosol)
   Genes: 469596.3.peg.1857

11. Ribose-5-Phosphate Isomerase, EC 5.3.1.6
   alpha-D-Ribose 5-phosphate <-> D-ribulose 5-phosphate(2-)  (cytosol)
   Genes: 469596.3.peg.1911 or 469596.3.peg.850

12. Ribulose 5-Phosphate 3-Epimerase, EC 5.1.3.1
   D-ribulose 5-phosphate(2-) <-> D-xylulose 5-phosphate(2-)  (cytosol)
   Genes: 469596.3.peg.1593 or 469596.3.peg.2768

13. 2-Deoxy-D-Ribose 1-Phosphate 1, 5-Phosphomutase Ec:5.4.2.7
   2-Deoxy-D-ribose 1-phosphate <-> 2-deoxy-D-ribose 5-phosphate(2-)  (cytosol)
   Genes: 469596.3.peg.2619

Genes: 469596.3.peg.2753, 469596.3.peg.843, 469596.3.peg.852, 469596.3.peg.130, 469596.3.peg.72, 469596.3.peg.1430, 469596.3.peg.514, 469596.3.peg.1754, 469596.3.peg.2388, 469596.3.peg.2704, 469596.3.peg.1837, 469596.3.peg.319, 469596.3.peg.2619, 469596.3.peg.1857, 469596.3.peg.1593, 469596.3.peg.2768, 469596.3.peg.1911, 469596.3.peg.850, 469596.3.peg.1599, 469596.3.peg.3620, 469596.3.peg.93, 469596.3.peg.2583, 469596.3.peg.3625, 469596.3.peg.3626, 469596.3.peg.97, 469596.3.peg.98

Subsystem: Pentose phosphate pathway